miBC2022_Pumilibacter_muris_CLA_AA_M08-draft (thh32/MiMiC2): dopamine degradation
Organism: an organism or community that the file does not name
25 reactions and 1 gene.

1. 2,5-dioxopentanoate:NADP+ 5-oxidoreductase (rxn00196_c0), EC 1.2.1.3, 1.1.1.70
   H2O + NADP + 2,5-Dioxopentanoate <=> 2 H+ + 2-Oxoglutarate + NADPH  (cytosol)
   Genes: NODE_4_length_220726_cov_371.739609_109329_111899
   KEGG R00264; MetaNetX MNXR106443

2. Acetaldehyde:NAD+ oxidoreductase (rxn00506_c0), EC 1.2.1.3, 1.1.1.70
   H2O + NAD + Acetaldehyde => 2 H+ + NADH + Acetate  (cytosol)
   Genes: NODE_4_length_220726_cov_371.739609_109329_111899
   KEGG R00710; MetaNetX MNXR95749

3. 3-aminopropanal:NAD+ oxidoreductase (rxn00653_c0), EC 1.2.1.3, 1.1.1.70
   2 H+ + NADH + beta-Alanine <=> H2O + NAD + 3-Aminopropanal  (cytosol)
   Genes: NODE_4_length_220726_cov_371.739609_109329_111899
   KEGG R00904; MetaNetX MNXR95748

4. D-Glyceraldehyde:NAD+ oxidoreductase (rxn01286_c0), EC 1.2.1.3, 1.1.1.70
   H2O + NAD + D-Glyceraldehyde => 2 H+ + NADH + Glycerate  (cytosol)
   Genes: NODE_4_length_220726_cov_371.739609_109329_111899
   KEGG R01752; MetaNetX MNXR100310

5. 4-Aminobutyraldehyde:NAD+ oxidoreductase (rxn01459_c0), EC 1.2.1.3, 1.1.1.70
   H2O + NADP + 4-Aminobutanal => 2 H+ + NADPH + GABA  (cytosol)
   Genes: NODE_4_length_220726_cov_371.739609_109329_111899
   KEGG R01986; MetaNetX MNXR94991

6. 4-aminobutanal:NAD+ 1-oxidoreductase (rxn01851_c0), EC 1.2.1.3, 1.1.1.70
   H2O + NAD + 4-Aminobutanal => 2 H+ + NADH + GABA  (cytosol)
   Genes: NODE_4_length_220726_cov_371.739609_109329_111899
   KEGG R02549; MetaNetX MNXR95191

7. Indole-3-acetaldehyde:NAD+ oxidoreductase (rxn01937_c0), EC 1.2.1.3, 1.1.1.70
   H2O + NAD + Indoleacetaldehyde <=> 2 H+ + NADH + Indoleacetate  (cytosol)
   Genes: NODE_4_length_220726_cov_371.739609_109329_111899
   KEGG R02678; MetaNetX MNXR95744

8. 2-Propyn-1-al:NAD+ oxidoreductase (rxn02106_c0), EC 1.2.1.3, 1.1.1.70
   H2O + NAD + 2-Propyn-1-al <=> 2 H+ + NADH + Propynoate  (cytosol)
   Genes: NODE_4_length_220726_cov_371.739609_109329_111899
   KEGG R02940; MetaNetX MNXR107839

9. D-Glucuronolactone:NAD+ oxidoreductase (rxn02122_c0), EC 1.2.1.3, 1.1.1.70
   2 H2O + NAD + Glucurone => 3 H+ + NADH + D-Glucarate  (cytosol)
   Genes: NODE_4_length_220726_cov_371.739609_109329_111899
   KEGG R02957; MetaNetX MNXR95753

10. 4-Trimethylammoniobutanal:NAD+ 1-oxidoreductase (rxn02350_c0), EC 1.2.1.3, 1.1.1.70
   H2O + NAD + 4-Trimethylammoniobutanal <=> 2 H+ + NADH + gamma-butyrobetaine  (cytosol)
   Genes: NODE_4_length_220726_cov_371.739609_109329_111899
   KEGG R03283; MetaNetX MNXR108074

11. 3,4-Dihydroxyphenylacetaldehyde:NAD+ oxidoreductase (rxn02364_c0), EC 1.2.1.3, 1.1.1.70
   H2O + NAD + Protocatechuatealdehyde <=> 2 H+ + NADH + Homoprotocatechuate  (cytosol)
   Genes: NODE_4_length_220726_cov_371.739609_109329_111899
   KEGG R03300; MetaNetX MNXR94831

12. (S)-Methylmalonate semialdehyde:NAD+ oxidoreductase (rxn02729_c0), EC 1.2.1.3, 1.1.1.70
   H2O + NAD + 3-Oxo-2-methylpropanoate <=> 2 H+ + NADH + Methylmalonate  (cytosol)
   Genes: NODE_4_length_220726_cov_371.739609_109329_111899

13. Imidazole acetaldehyde:NAD+ oxidoreductase (rxn02853_c0), EC 1.2.1.3, 1.1.1.70
   H2O + NAD + Imidazole acetaldehyde <=> 2 H+ + NADH + 4-Imidazoleacetate  (cytosol)
   Genes: NODE_4_length_220726_cov_371.739609_109329_111899
   KEGG R04065; MetaNetX MNXR95745

14. 3alpha,7alpha-Dihydroxy-5beta-cholestan-26-al:NAD+ oxidoreductase (rxn03106_c0), EC 1.2.1.3, 1.1.1.70
   H2O + NAD + 3alpha,7alpha-Dihydroxy-5beta-cholestan-26-al <=> 2 H+ + NADH + 3alpha,7alpha-Dihydroxy-5beta-cholestanate  (cytosol)
   Genes: NODE_4_length_220726_cov_371.739609_109329_111899
   KEGG R04506; MetaNetX MNXR108934

15. 3,4-Dihydroxymandelaldehyde:NAD+ oxidoreductase (rxn03335_c0), EC 1.2.1.3, 1.1.1.70
   H2O + NAD + 3,4-Dihydroxymandelaldehyde <=> 2 H+ + NADH + Dihydroxymandelic acid  (cytosol)
   Genes: NODE_4_length_220726_cov_371.739609_109329_111899
   KEGG R04882; MetaNetX MNXR109188

16. 3-Methoxy-4-hydroxyphenylglycolaldehyde:NAD+ oxidoreductase (rxn03343_c0), EC 1.2.1.3, 1.1.1.70
   H2O + NAD + 3-Methoxy-4-hydroxyphenylglycolaldehyde <=> 2 H+ + NADH + Vanillylmandelic acid  (cytosol)
   Genes: NODE_4_length_220726_cov_371.739609_109329_111899
   KEGG R04891; MetaNetX MNXR109196

17. 5-Hydroxyindoleacetaldehyde:NAD+ oxidoreductase (rxn03354_c0), EC 1.2.1.3, 1.1.1.70
   H2O + NAD + 5-Hydroxyindoleacetaldehyde <=> 2 H+ + NADH + 5-Hydroxyindoleacetate  (cytosol)
   Genes: NODE_4_length_220726_cov_371.739609_109329_111899
   KEGG R04903; MetaNetX MNXR109205

18. N4-Acetylaminobutanal:NAD+ oxidoreductase (rxn03423_c0), EC 1.2.1.3, 1.1.1.70
   H2O + NAD + N4-Acetylaminobutanal <=> 2 H+ + NADH + 4-Acetamidobutanoate  (cytosol)
   Genes: NODE_4_length_220726_cov_371.739609_109329_111899
   KEGG R05050; MetaNetX MNXR101805

19. Chloroacetaldehyde:NAD+ oxidoreductase (rxn03598_c0), EC 1.2.1.3, 1.1.1.70
   H2O + NAD + 2-Chloroethanal <=> 2 H+ + NADH + Chloroacetic acid  (cytosol)
   Genes: NODE_4_length_220726_cov_371.739609_109329_111899
   KEGG R05286; MetaNetX MNXR109457

20. Aldehyde:NAD+ oxidoreductase (rxn04234_c0), EC 1.2.1.3, 1.1.1.70
   H2O + NAD + Perillaldehyde <=> 2 H+ + NADH + Perillic acid  (cytosol)
   Genes: NODE_4_length_220726_cov_371.739609_109329_111899
   KEGG R06366; MetaNetX MNXR110183

21. 1-octanal dehydrogenase (NAD+) (rxn09975_c0), EC 1.2.1.3, 1.1.1.70
   H2O + NAD + octanal <=> 2 H+ + NADH + octanoate  (cytosol)
   Genes: NODE_4_length_220726_cov_371.739609_109329_111899
   MetaNetX MNXR95760

22. fatty aldehyde dehydrogenase (rxn19124_c0), EC 1.2.1.3, 1.1.1.70
   H2O + NAD + 1-Octanal <=> 2 H+ + NADH + octanoate  (cytosol)
   Genes: NODE_4_length_220726_cov_371.739609_109329_111899

23. aldehyde dehydrogenase, putative / antiquitin, putative (rxn31363_c0), EC 1.2.1.3, 1.1.1.70
   H2O + NADP + Acetaldehyde => 2 H+ + NADPH + Acetate  (cytosol)
   Genes: NODE_4_length_220726_cov_371.739609_109329_111899

24. 3-Butyn-1-al:NAD+ oxidoreductase (rxn33160_c0), EC 1.2.1.3, 1.1.1.70
   H2O + NAD + 3-Butyn-1-al <=> 2 H+ + NADH + 3-Butynoate  (cytosol)
   Genes: NODE_4_length_220726_cov_371.739609_109329_111899

25. ALDEHYDE DEHYDROGENASE (rxn38862_c0), EC 1.2.1.3, 1.1.1.70
   H2O + NAD + 2-Oxopropanal => Pyruvate + 2 H+ + NADH  (cytosol)
   Genes: NODE_4_length_220726_cov_371.739609_109329_111899